Lipopolysaccharide biosynthesis in Salmonella enterica subsp enterica serovar Enteritidis str 20037
Subsystem of AGORA2 Salmonella enterica subsp enterica serovar Enteritidis str 20037, a genome-scale metabolic model of Salmonella enterica subsp enterica serovar Enteritidis str 20037, version 2.01. It holds 30 reactions and 32 genes.

1. 3-deoxy-D-manno-octulosonic-acid 8-phosphate synthease, reversible, EC 2.5.1.55
   D-Arabinose 5-phosphate + Water + Phosphoenolpyruvate <-> 3-Deoxy-D-manno-octulosonate 8-phosphate + hydrogenphosphate  (cytosol)
   Genes: SE20037_RS28030

2. 3-deoxy-manno-octulosonate-8-phosphatase, EC 3.1.3.45
   Water + 3-Deoxy-D-manno-octulosonate 8-phosphate -> 3-Deoxy-D-manno-2-octulosonate + hydrogenphosphate  (cytosol)
   Genes: SE20037_RS25440 or WP_000030032.1

3. 3-deoxy-manno-octulosonate cytidylyltransferase, EC 2.7.7.38
   CTP + 3-Deoxy-D-manno-2-octulosonate -> CMP-3-deoxy-D-manno-octulosonate + Diphosphate  (cytosol)
   Genes: (WP_000011576.1 or SE20037_RS26790) or (SE20037_RS36035 or WP_000922422.1)

4. 3-deoxy-D-manno-octulosonic acid transferase, EC 2.4.99.13
   CMP-3-deoxy-D-manno-octulosonate + KDO-lipid IV(A) <-> CMP + proton + KDO(2)-lipid IV(A)  (cytosol)

5. Endotoxin Synthesis (lauroyl transferase), EC 2.3.1.-
   Dodecanoyl-ACP (n-C12:0ACP) + KDO(2)-lipid IV(A) -> acyl carrier protein + KDO(2)-lipid IV(A) with laurate  (cytosol)
   Genes: SE20037_RS29955 or SE20037_RS38075 or SE20037_RS32425 or WP_000163977.1

6. Endotoxin Synthesis (myristoyl transferase), EC 2.3.1.-
   KDO(2)-lipid IV(A) with laurate + Myristoyl-ACP (n-C14:0ACP) -> acyl carrier protein + KDO(2)-lipid (A)  (cytosol)
   Genes: WP_000448401.1

7. heptosyltransferase I (LPS core synthesis), EC 2.4.1.-
   ADP-L-glycero-D-manno-heptose + KDO(2)-lipid (A) -> ADP + proton + heptosyl-kdo2-lipidA  (cytosol)
   Genes: SE20037_RS31060

8. heptosyltransferase II (LPS core synthesis), EC 2.4.1.-
   ADP-L-glycero-D-manno-heptose + heptosyl-kdo2-lipidA -> ADP + proton + heptosyl-heptosyl-kdo2-lipidA  (cytosol)

9. LPS heptose kinase I (LPS core synthesis), EC 2.7.1.166
   ATP + heptosyl-heptosyl-kdo2-lipidA -> ADP + proton + phospho-heptosyl-heptosyl-kdo2-lipidA  (cytosol)
   Genes: SE20037_RS31015

10. heptosyltransferase III (LPS core synthesis), EC 2.4.1.-
   ADP-L-glycero-D-manno-heptose + phospho-heptosyl-heptosyl-kdo2-lipidA -> ADP + proton + heptosyl-phospho-heptosyl-heptosyl-kdo2-lipidA  (cytosol)
   Genes: SE20037_RS31005

11. LPS heptose kinase II (LPS core synthesis), EC 2.7.1.167
   ATP + heptosyl-phospho-heptosyl-heptosyl-kdo2-lipidA -> ADP + proton + phospho-heptosyl-phospho-heptosyl-heptosyl-kdo2-lipidA  (cytosol)
   Genes: SE20037_RS31040

12. 3-deoxy-D-manno-octulosonic acid transferase III (LPS core biosynthesis), EC 2.4.99.12
   CMP-3-deoxy-D-manno-octulosonate + phospho-heptosyl-phospho-heptosyl-heptosyl-kdo2-lipidA -> CMP + proton + kdo-phospho-heptosyl-phospho-heptosyl-heptosyl-kdo2-lipidA  (cytosol)
   Genes: SE20037_RS31045

13. rhamnosyltransferase I (LPS core biosynthesis), EC 2.4.1.-
   dTDP-L-rhamnose + kdo-phospho-heptosyl-phospho-heptosyl-heptosyl-kdo2-lipidA -> dTDP + proton + inner core oligosaccharide lipid A (E coli)  (cytosol)

14. glucosyltransferase I (LPS core synthesis), EC 2.4.1.-
   inner core oligosaccharide lipid A (E coli) + UDPglucose -> glucosyl-inner core oligosaccharide lipid A + proton + UDP  (cytosol)
   Genes: SE20037_RS31010

15. galactosyltransferase I (LPS core synthesis), EC 2.4.1.-
   glucosyl-inner core oligosaccharide lipid A + UDPglucose -> galactosyl-glucosyl-inner core oligosaccharide lipid A + proton + UDP  (cytosol)
   Genes: SE20037_RS31025

16. glucosyltransferase II (LPS core synthesis), EC 2.4.1.-
   galactosyl-glucosyl-inner core oligosaccharide lipid A + UDPglucose -> glucosyl-galactosyl-glucosyl-inner core oligosaccharide lipid A + proton + UDP  (cytosol)

17. glucosyltransferase III (LPS core synthesis), EC 2.4.1.-
   glucosyl-galactosyl-glucosyl-inner core oligosaccharide lipid A + UDPglucose -> glucosyl-glucosyl-galactosyl-glucosyl-inner core oligosaccharide lipid A + proton + UDP  (cytosol)

18. heptosyltransferase IV (LPS core synthesis), EC 2.4.1.56
   ADP-L-glycero-D-manno-heptose + glucosyl-glucosyl-galactosyl-glucosyl-inner core oligosaccharide lipid A -> ADP + core oligosaccharide lipid A + proton  (cytosol)
   Genes: SE20037_RS31050

19. 3-deoxy-D-manno-octulosonic acid transferase, EC 2.4.99.12
   CMP-3-deoxy-D-manno-octulosonate + 2,3,23-Tetrakis(beta-hydroxymyristoyl)-D-glucosaminyl-1,6-beta-D-glucosamine 1,4-bisphosphate -> CMP + proton + KDO-lipid IV(A)  (cytosol)

20. sedoheptulose 7-phosphate isomerase (reversible), EC 5.3.1.-
   Sedoheptulose 7-phosphate <-> D-Glycero-D-manno-heptose 7-phosphate  (cytosol)

21. D-glycero-D-manno-heptose 7-phosphate kinase, EC 2.7.1.167, 2.7.7.70
   ATP + D-Glycero-D-manno-heptose 7-phosphate -> ADP + D-Glycero-D-manno-heptose 1,7-bisphosphate + proton  (cytosol)

22. D-glycero-D-manno-heptose 1,7-bisphosphate phosphatase, EC 3.1.3.82, 3.1.3.83
   D-Glycero-D-manno-heptose 1,7-bisphosphate + Water -> D-Glycero-D-manno-heptose 1-phosphate + hydrogenphosphate  (cytosol)
   Genes: SE20037_RS35905

23. D-glycero-D-manno-hepose 1-phosphate adenyltransferase, EC 2.7.1.167, 2.7.7.70
   ATP + D-Glycero-D-manno-heptose 1-phosphate + proton -> ADP-D-glycero-D-manno-heptose + Diphosphate  (cytosol)

24. ADP-D-glycero-D-manno-heptose epimerase, EC 5.1.3.20
   ADP-D-glycero-D-manno-heptose -> ADP-L-glycero-D-manno-heptose  (cytosol)
   Genes: SE20037_RS31065 or WP_000525764.1

25. dTDP-4-dehydrorhamnose reductase, reversible, EC 1.1.1.133
   dTDP-4-dehydro-6-deoxy-L-mannose(2-) + proton + Nicotinamide adenine dinucleotide phosphate - reduced <-> dTDP-L-rhamnose + Nicotinamide adenine dinucleotide phosphate  (cytosol)
   Genes: SE20037_RS47445 or SE20037_RS47445

26. UDP-3-O-acetylglucosamine deacetylase, EC 3.5.1.108
   Water + UDP-3-O-(3-hydroxytetradecanoyl)-N-acetylglucosamine -> Acetate + UDP-3-O-(3-hydroxytetradecanoyl)-D-glucosamine  (cytosol)
   Genes: SE20037_RS32635 or WP_000595487.1

27. UDP-3-O-(3-hydroxymyristoyl)glucosamine acyltransferase, EC 2.3.1.191
   (R)-3-Hydroxytetradecanoyl-[acyl-carrier protein] + UDP-3-O-(3-hydroxytetradecanoyl)-D-glucosamine -> acyl carrier protein + proton + UDP-2,3-bis(3-hydroxytetradecanoyl)glucosamine  (cytosol)
   Genes: SE20037_RS36015

28. Lipid A disaccaride synthase, EC 2.4.1.182
   2,3-Bis(3-hydroxytetradecanoyl)-beta-D-glucosaminyl 1-phosphate + UDP-2,3-bis(3-hydroxytetradecanoyl)glucosamine -> proton + Lipid A Disaccharide + UDP  (cytosol)
   Genes: WP_000741216.1 or SE20037_RS36000

29. Tetraacyldisaccharide 4kinase, EC 2.7.1.130
   ATP + Lipid A Disaccharide -> ADP + proton + 2,3,23-Tetrakis(beta-hydroxymyristoyl)-D-glucosaminyl-1,6-beta-D-glucosamine 1,4-bisphosphate  (cytosol)
   Genes: WP_000561676.1 or SE20037_RS26805

30. UDP-sugar hydrolase, EC 3.6.1.45
   Water + UDP-2,3-bis(3-hydroxytetradecanoyl)glucosamine -> 2 proton + 2,3-Bis(3-hydroxytetradecanoyl)-beta-D-glucosaminyl 1-phosphate + UMP  (cytosol)
   Genes: SE20037_RS47540